# Riboflavin metabolism - Erythrobacter sp. SDW2
KEGG pathway erys00740
Organism: Erythrobacter sp. SDW2 (Prokaryotes > Bacteria > Alphaproteobacteria > Erythrobacter)
Derived from the reference map by orthology, which does not show that the pathway is active here.
Only part of this genome's gene assignments is listed here.
Class: Metabolism > Metabolism of cofactors and vitamins

Reactions
  GTP => 2,5-Diamino-6-(5-phospho-D-ribosylamino)pyrimidin-4(3H)-one. GTP + 4 H2O <=> Formate + 2,5-Diamino-6-(5-phospho-D-ribosylamino)pyrimidin-4(3H)-one + 2 Orthophosphate (R00425, EC 3.5.4.25). Catalysed by GTP cyclohydrolase II: ribA (LY632_03645); 3,4-dihydroxy 2-butanone 4-phosphate synthase / GTP cyclohydrolase II: LY632_00550, ribB (LY632_08985).
  2,5-Diamino-6-(5-phospho-D-ribosylamino)pyrimidin-4(3H)-one => 5-Amino-6-(5'-phosphoribosylamino)uracil. 2,5-Diamino-6-(5-phospho-D-ribosylamino)pyrimidin-4(3H)-one + H2O <=> 5-Amino-6-(5'-phosphoribosylamino)uracil + Ammonia (R03459, EC 3.5.4.26). Catalysed by diaminohydroxyphosphoribosylaminopyrimidine deaminase / 5-amino-6-(5-phosphoribosylamino)uracil reductase: ribD (LY632_13695).
  5-Amino-6-(5'-phosphoribosylamino)uracil => 5-Amino-6-(5'-phospho-D-ribitylamino)uracil. 5-Amino-6-(5'-phospho-D-ribitylamino)uracil + NADP+ <=> 5-Amino-6-(5'-phosphoribosylamino)uracil + NADPH + H+ (R03458, EC 1.1.1.193). Catalysed by diaminohydroxyphosphoribosylaminopyrimidine deaminase / 5-amino-6-(5-phosphoribosylamino)uracil reductase: ribD.
  D-Ribulose 5-phosphate => L-3,4-Dihydroxybutan-2-one 4-phosphate. D-Ribulose 5-phosphate <=> L-3,4-Dihydroxybutan-2-one 4-phosphate + Formate (R07281, EC 4.1.99.12). Catalysed by 3,4-dihydroxy 2-butanone 4-phosphate synthase / GTP cyclohydrolase II: LY632_00550, ribB.
  5-Amino-6-(1-D-ribitylamino)uracil + L-3,4-Dihydroxybutan-2-one 4-phosphate => 6,7-Dimethyl-8-(D-ribityl)lumazine. 5-Amino-6-(1-D-ribitylamino)uracil + L-3,4-Dihydroxybutan-2-one 4-phosphate <=> 6,7-Dimethyl-8-(D-ribityl)lumazine + 2 H2O + Orthophosphate (R04457, EC 2.5.1.78). Catalysed by 6,7-dimethyl-8-ribityllumazine synthase: ribH (LY632_08990).
